One subsystem of ArabidopsisCoreModel (emilpaulitz/PCM), a genome-scale metabolic model of Arabidopsis thaliana: 38 reactions and 10 genes.

reaction | equation | compartment | EC | gene rule | PMID
monogalactosyldiacylglycerol synthase | UDP-alpha-D-galactose [chloroplast] + [GL0201] DG(16:0/16:0) [chloroplastMembrane] → H+ [chloroplast] + Uridine diphosphate [chloroplast] + [GL0501] MGDG(16:0/16:0) [chloroplastMembrane] | several | 2.4.1.46 | MGDC [At2g11810] or MGD1 [At4g31780] or MGD2 [At5g20410] | -
palmitoyl-(glycerolipid) 7-desaturase | 2 H+ [chloroplast] + O2 [chloroplast] + 2 Reduced ferredoxin [chloroplast] + [GL0501] MGDG(16:0/16:0) [chloroplastMembrane] → 2 H2O [chloroplast] + 2 Oxidized ferredoxin [chloroplast] + [GL0501] MGDG(16:0/16:1(7Z)) [chloroplastMembrane] | several | 1.14.19.42 | FAD5 [At3g15850] or AT3G15870 [At3g15870] | -
palmitoyl-(glycerolipid) 7-desaturase | 2 H+ [chloroplast] + O2 [chloroplast] + 2 Reduced ferredoxin [chloroplast] + [GL0501] MGDG(16:0/16:1(7Z)) [chloroplastMembrane] → 2 H2O [chloroplast] + 2 Oxidized ferredoxin [chloroplast] + [GL0501] MGDG(16:1(7Z)/16:1(7Z)) [chloroplastMembrane] | several | 1.14.19.42 | FAD5 [At3g15850] or AT3G15870 [At3g15870] | -
omega-6 fatty acid desaturase, chloroplastic | 2 H+ [chloroplast] + O2 [chloroplast] + 2 Reduced ferredoxin [chloroplast] + [GL0501] MGDG(16:1(7Z)/16:1(7Z)) [chloroplastMembrane] → 2 H2O [chloroplast] + 2 Oxidized ferredoxin [chloroplast] + [GL0501] MGDG(16:1(7Z)/16:2(7Z,10Z)) [chloroplastMembrane] | several | 1.14.19.23 | FAD6 [At4g30950] | -
omega-6 fatty acid desaturase, chloroplastic | 2 H+ [chloroplast] + O2 [chloroplast] + 2 Reduced ferredoxin [chloroplast] + [GL0501] MGDG(16:1(7Z)/16:2(7Z,10Z)) [chloroplastMembrane] → 2 H2O [chloroplast] + 2 Oxidized ferredoxin [chloroplast] + [GL0501] MGDG(16:2(7Z,10Z)/16:2(7Z,10Z)) [chloroplastMembrane] | several | 1.14.19.23 | FAD6 [At4g30950] | -
sn-2 acyl-lipid omega-3 desaturase, chloroplastic | 2 H+ [chloroplast] + O2 [chloroplast] + 2 Reduced ferredoxin [chloroplast] + [GL0501] MGDG(16:2(7Z,10Z)/16:2(7Z,10Z)) [chloroplastMembrane] → 2 H2O [chloroplast] + 2 Oxidized ferredoxin [chloroplast] + [GL0501] MGDG(16:2(7Z,10Z)/16:3(7Z,10Z,13Z)) [chloroplastMembrane] | several | 1.14.19.35 | FAD7 [At3g11170] or FAD8 [At5g05580] | -
digalactosyldiacylglycerol synthase | UDP-alpha-D-galactose [chloroplast] + [GL0501] MGDG(16:2(7Z,10Z)/16:3(7Z,10Z,13Z)) [chloroplastMembrane] → H+ [chloroplast] + Uridine diphosphate [chloroplast] + [GL0501] DGDG(16:2(7Z,10Z)/16:3(7Z,10Z,13Z)) [chloroplastMembrane] | several | 2.4.1.241 | DGD1 [At3g11670] or DGD2 [At4g00550] | -
digalactosyldiacylglycerol synthase | UDP-alpha-D-galactose [chloroplast] + [GL0501] MGDG(16:2(7Z,10Z)/16:2(7Z,10Z)) [chloroplastMembrane] → H+ [chloroplast] + Uridine diphosphate [chloroplast] + [GL0501] DGDG(16:2(7Z,10Z)/16:2(7Z,10Z)) [chloroplastMembrane] | several | 2.4.1.241 | DGD1 [At3g11670] or DGD2 [At4g00550] | -
sn-2 acyl-lipid omega-3 desaturase, chloroplastic | 2 H+ [chloroplast] + O2 [chloroplast] + 2 Reduced ferredoxin [chloroplast] + [GL0501] DGDG(16:2(7Z,10Z)/16:2(7Z,10Z)) [chloroplastMembrane] → 2 H2O [chloroplast] + 2 Oxidized ferredoxin [chloroplast] + [GL0501] DGDG(16:2(7Z,10Z)/16:3(7Z,10Z,13Z)) [chloroplastMembrane] | several | 1.14.19.35 | FAD7 [At3g11170] or FAD8 [At5g05580] | -
digalactosyldiacylglycerol synthase | UDP-alpha-D-galactose [chloroplast] + [GL0501] MGDG(16:1(7Z)/16:2(7Z,10Z)) [chloroplastMembrane] → H+ [chloroplast] + Uridine diphosphate [chloroplast] + [GL0501] DGDG(16:1(7Z)_16:2(7Z,10Z)) [chloroplastMembrane] | several | 2.4.1.241 | DGD1 [At3g11670] or DGD2 [At4g00550] | -
omega-6 fatty acid desaturase, chloroplastic | 2 H+ [chloroplast] + O2 [chloroplast] + 2 Reduced ferredoxin [chloroplast] + [GL0501] DGDG(16:1(7Z)_16:2(7Z,10Z)) [chloroplastMembrane] → 2 H2O [chloroplast] + 2 Oxidized ferredoxin [chloroplast] + [GL0501] DGDG(16:2(7Z,10Z)/16:2(7Z,10Z)) [chloroplastMembrane] | several | 1.14.19.23 | FAD6 [At4g30950] | -
digalactosyldiacylglycerol synthase | UDP-alpha-D-galactose [chloroplast] + [GL0501] MGDG(16:1(7Z)/16:1(7Z)) [chloroplastMembrane] → H+ [chloroplast] + Uridine diphosphate [chloroplast] + [GL0501] DGDG(16:1(7Z)/16:1(7Z)) [chloroplastMembrane] | several | 2.4.1.241 | DGD1 [At3g11670] or DGD2 [At4g00550] | -
omega-6 fatty acid desaturase, chloroplastic | 2 H+ [chloroplast] + O2 [chloroplast] + 2 Reduced ferredoxin [chloroplast] + [GL0501] DGDG(16:1(7Z)/16:1(7Z)) [chloroplastMembrane] → 2 H2O [chloroplast] + 2 Oxidized ferredoxin [chloroplast] + [GL0501] DGDG(16:1(7Z)_16:2(7Z,10Z)) [chloroplastMembrane] | several | 1.14.19.23 | FAD6 [At4g30950] | -
omega-6 fatty acid desaturase, chloroplastic | 2 H+ [chloroplast] + O2 [chloroplast] + 2 Reduced ferredoxin [chloroplast] + [GL0501] MGDG(16:0/16:1(7Z)) [chloroplastMembrane] → 2 H2O [chloroplast] + 2 Oxidized ferredoxin [chloroplast] + [GL0501] MGDG(16:0/16:2(7Z,10Z)) [chloroplastMembrane] | several | 1.14.19.23 | FAD6 [At4g30950] | -
sn-2 acyl-lipid omega-3 desaturase, chloroplastic | 2 H+ [chloroplast] + O2 [chloroplast] + 2 Reduced ferredoxin [chloroplast] + [GL0501] MGDG(16:0/16:2(7Z,10Z)) [chloroplastMembrane] → 2 H2O [chloroplast] + 2 Oxidized ferredoxin [chloroplast] + [GL0501] MGDG(16:0/16:3(7Z,10Z,13Z)) [chloroplastMembrane] | several | 1.14.19.35 | FAD7 [At3g11170] or FAD8 [At5g05580] | -
digalactosyldiacylglycerol synthase | UDP-alpha-D-galactose [chloroplast] + [GL0501] MGDG(16:0/16:1(7Z)) [chloroplastMembrane] → H+ [chloroplast] + Uridine diphosphate [chloroplast] + [GL0501] DGDG(16:0_16:1(7Z)) [chloroplastMembrane] | several | 2.4.1.241 | DGD1 [At3g11670] or DGD2 [At4g00550] | -
digalactosyldiacylglycerol synthase | UDP-alpha-D-galactose [chloroplast] + [GL0501] MGDG(16:0/16:0) [chloroplastMembrane] → H+ [chloroplast] + Uridine diphosphate [chloroplast] + [GL0501] DGDG(16:0/16:0) [chloroplastMembrane] | several | 2.4.1.241 | DGD1 [At3g11670] or DGD2 [At4g00550] | -
monogalactosyldiacylglycerol synthase | UDP-alpha-D-galactose [chloroplast] + [GL0201] DG(18:1(9Z)/16:0), prokaryotic [chloroplastMembrane] → H+ [chloroplast] + Uridine diphosphate [chloroplast] + [GL0501] MGDG(18:1(9Z)/16:0), prokaryotic [chloroplastMembrane] | several | 2.4.1.46 | MGDC [At2g11810] or MGD1 [At4g31780] or MGD2 [At5g20410] | -
palmitoyl-(glycerolipid) 7-desaturase | 2 H+ [chloroplast] + O2 [chloroplast] + 2 Reduced ferredoxin [chloroplast] + [GL0501] MGDG(18:1(9Z)/16:0), prokaryotic [chloroplastMembrane] → 2 H2O [chloroplast] + 2 Oxidized ferredoxin [chloroplast] + [GL0501] MGDG(18:1(9Z)/16:1(7Z)), prokaryotic [chloroplastMembrane] | several | 1.14.19.42 | FAD5 [At3g15850] or AT3G15870 [At3g15870] | -
omega-6 fatty acid desaturase, chloroplastic | 2 H+ [chloroplast] + O2 [chloroplast] + 2 Reduced ferredoxin [chloroplast] + [GL0501] MGDG(18:1(9Z)/16:1(7Z)), prokaryotic [chloroplastMembrane] → 2 H2O [chloroplast] + 2 Oxidized ferredoxin [chloroplast] + [GL0501] MGDG(18:2(9Z,12Z)/16:1(7Z)), prokaryotic [chloroplastMembrane] | several | 1.14.19.23 | FAD6 [At4g30950] | -
omega-6 fatty acid desaturase, chloroplastic | 2 H+ [chloroplast] + O2 [chloroplast] + 2 Reduced ferredoxin [chloroplast] + [GL0501] MGDG(18:2(9Z,12Z)/16:1(7Z)), prokaryotic [chloroplastMembrane] → 2 H2O [chloroplast] + 2 Oxidized ferredoxin [chloroplast] + [GL0501] MGDG(18:2(9Z,12Z)/16:2(7Z,10Z)), prokaryotic [chloroplastMembrane] | several | 1.14.19.23 | FAD6 [At4g30950] | -
sn-2 acyl-lipid omega-3 desaturase, chloroplastic | 2 H+ [chloroplast] + O2 [chloroplast] + 2 Reduced ferredoxin [chloroplast] + [GL0501] MGDG(18:2(9Z,12Z)/16:2(7Z,10Z)), prokaryotic [chloroplastMembrane] → 2 H2O [chloroplast] + 2 Oxidized ferredoxin [chloroplast] + [GL0501] MGDG(18:2(9Z,12Z)/16:3(7Z,10Z,13Z)), prokaryotic [chloroplastMembrane] | several | 1.14.19.35 | FAD7 [At3g11170] or FAD8 [At5g05580] | -
sn-2 acyl-lipid omega-3 desaturase, chloroplastic | 2 H+ [chloroplast] + O2 [chloroplast] + 2 Reduced ferredoxin [chloroplast] + [GL0501] MGDG(18:2(9Z,12Z)/16:3(7Z,10Z,13Z)), prokaryotic [chloroplastMembrane] → 2 H2O [chloroplast] + 2 Oxidized ferredoxin [chloroplast] + [GL0501] MGDG(18:3(9Z,12Z,15Z)/16:3(7Z,10Z,13Z)), prokaryotic [chloroplastMembrane] | several | 1.14.19.35 | FAD7 [At3g11170] or FAD8 [At5g05580] | -
digalactosyldiacylglycerol synthase | UDP-alpha-D-galactose [chloroplast] + [GL0501] MGDG(18:3(9Z,12Z,15Z)/16:3(7Z,10Z,13Z)), prokaryotic [chloroplastMembrane] → H+ [chloroplast] + Uridine diphosphate [chloroplast] + [GL0501] DGDG(18:3(9Z,12Z,15Z)/16:3(7Z,10Z,13Z)), prokaryotic [chloroplastMembrane] | several | 2.4.1.241 | DGD1 [At3g11670] or DGD2 [At4g00550] | -
digalactosyldiacylglycerol synthase | UDP-alpha-D-galactose [chloroplast] + [GL0501] MGDG(18:2(9Z,12Z)/16:3(7Z,10Z,13Z)), prokaryotic [chloroplastMembrane] → H+ [chloroplast] + Uridine diphosphate [chloroplast] + [GL0501] DGDG(18:2(9Z,12Z)/16:3(7Z,10Z,13Z)), prokaryotic [chloroplastMembrane] | several | 2.4.1.241 | DGD1 [At3g11670] or DGD2 [At4g00550] | -
sn-2 acyl-lipid omega-3 desaturase, chloroplastic | 2 H+ [chloroplast] + O2 [chloroplast] + 2 Reduced ferredoxin [chloroplast] + [GL0501] DGDG(18:2(9Z,12Z)/16:3(7Z,10Z,13Z)), prokaryotic [chloroplastMembrane] → 2 H2O [chloroplast] + 2 Oxidized ferredoxin [chloroplast] + [GL0501] DGDG(18:3(9Z,12Z,15Z)/16:3(7Z,10Z,13Z)), prokaryotic [chloroplastMembrane] | several | 1.14.19.35 | FAD7 [At3g11170] or FAD8 [At5g05580] | -
sn-2 acyl-lipid omega-3 desaturase, chloroplastic | 2 H+ [chloroplast] + O2 [chloroplast] + 2 Reduced ferredoxin [chloroplast] + [GL0501] MGDG(18:2(9Z,12Z)/16:2(7Z,10Z)), prokaryotic [chloroplastMembrane] → 2 H2O [chloroplast] + 2 Oxidized ferredoxin [chloroplast] + [GL0501] MGDG(18:3(9Z,12Z,15Z)/16:2(7Z,10Z)), prokaryotic [chloroplastMembrane] | several | 1.14.19.35 | FAD7 [At3g11170] or FAD8 [At5g05580] | -
sn-2 acyl-lipid omega-3 desaturase, chloroplastic | 2 H+ [chloroplast] + O2 [chloroplast] + 2 Reduced ferredoxin [chloroplast] + [GL0501] MGDG(18:3(9Z,12Z,15Z)/16:2(7Z,10Z)), prokaryotic [chloroplastMembrane] → 2 H2O [chloroplast] + 2 Oxidized ferredoxin [chloroplast] + [GL0501] MGDG(18:3(9Z,12Z,15Z)/16:3(7Z,10Z,13Z)), prokaryotic [chloroplastMembrane] | several | 1.14.19.35 | FAD7 [At3g11170] or FAD8 [At5g05580] | -
digalactosyldiacylglycerol synthase | UDP-alpha-D-galactose [chloroplast] + [GL0501] MGDG(18:2(9Z,12Z)/16:2(7Z,10Z)), prokaryotic [chloroplastMembrane] → H+ [chloroplast] + Uridine diphosphate [chloroplast] + [GL0501] DGDG(18:2(9Z,12Z)/16:2(7Z,10Z)), prokaryotic [chloroplastMembrane] | several | 2.4.1.241 | DGD1 [At3g11670] or DGD2 [At4g00550] | -
sn-2 acyl-lipid omega-3 desaturase, chloroplastic | 2 H+ [chloroplast] + O2 [chloroplast] + 2 Reduced ferredoxin [chloroplast] + [GL0501] DGDG(18:2(9Z,12Z)/16:2(7Z,10Z)), prokaryotic [chloroplastMembrane] → 2 H2O [chloroplast] + 2 Oxidized ferredoxin [chloroplast] + [GL0501] DGDG(18:3(9Z,12Z,15Z)/16:2(7Z,10Z)), prokaryotic [chloroplastMembrane] | several | 1.14.19.35 | FAD7 [At3g11170] or FAD8 [At5g05580] | -
digalactosyldiacylglycerol synthase | UDP-alpha-D-galactose [chloroplast] + [GL0501] MGDG(18:2(9Z,12Z)/16:1(7Z)), prokaryotic [chloroplastMembrane] → H+ [chloroplast] + Uridine diphosphate [chloroplast] + [GL0501] DGDG(18:2(9Z,12Z)/16:1(7Z)), prokaryotic [chloroplastMembrane] | several | 2.4.1.241 | DGD1 [At3g11670] or DGD2 [At4g00550] | -
omega-6 fatty acid desaturase, chloroplastic | 2 H+ [chloroplast] + O2 [chloroplast] + 2 Reduced ferredoxin [chloroplast] + [GL0501] MGDG(18:1(9Z)/16:1(7Z)), prokaryotic [chloroplastMembrane] → 2 H2O [chloroplast] + 2 Oxidized ferredoxin [chloroplast] + [GL0501] MGDG(18:1(9Z)/16:2(7Z,10Z)), prokaryotic [chloroplastMembrane] | several | 1.14.19.23 | FAD6 [At4g30950] | -
omega-6 fatty acid desaturase, chloroplastic | 2 H+ [chloroplast] + O2 [chloroplast] + 2 Reduced ferredoxin [chloroplast] + [GL0501] MGDG(18:1(9Z)/16:2(7Z,10Z)), prokaryotic [chloroplastMembrane] → 2 H2O [chloroplast] + 2 Oxidized ferredoxin [chloroplast] + [GL0501] MGDG(18:2(9Z,12Z)/16:2(7Z,10Z)), prokaryotic [chloroplastMembrane] | several | 1.14.19.23 | FAD6 [At4g30950] | -
digalactosyldiacylglycerol synthase | UDP-alpha-D-galactose [chloroplast] + [GL0501] MGDG(18:1(9Z)/16:1(7Z)), prokaryotic [chloroplastMembrane] → H+ [chloroplast] + Uridine diphosphate [chloroplast] + [GL0501] DGDG(18:1(9Z)/16:1(7Z)), prokaryotic [chloroplastMembrane] | several | 2.4.1.241 | DGD1 [At3g11670] or DGD2 [At4g00550] | -
digalactosyldiacylglycerol synthase | UDP-alpha-D-galactose [chloroplast] + [GL0501] MGDG(18:1(9Z)/16:0), prokaryotic [chloroplastMembrane] → H+ [chloroplast] + Uridine diphosphate [chloroplast] + [GL0501] DGDG(18:1(9Z)/16:0), prokaryotic [chloroplastMembrane] | several | 2.4.1.241 | DGD1 [At3g11670] or DGD2 [At4g00550] | -
omega-6 fatty acid desaturase, chloroplastic | 2 H+ [chloroplast] + O2 [chloroplast] + 2 Reduced ferredoxin [chloroplast] + [GL0501] DGDG(18:1(9Z)/16:0), prokaryotic [chloroplastMembrane] → 2 H2O [chloroplast] + 2 Oxidized ferredoxin [chloroplast] + [GL0501] DGDG(18:2(9Z,12Z)/16:0), prokaryotic [chloroplastMembrane] | several | 1.14.19.23 | FAD6 [At4g30950] | -
sn-2 acyl-lipid omega-3 desaturase, chloroplastic | 2 H+ [chloroplast] + O2 [chloroplast] + 2 Reduced ferredoxin [chloroplast] + [GL0501] DGDG(18:2(9Z,12Z)/16:0), prokaryotic [chloroplastMembrane] → 2 H2O [chloroplast] + 2 Oxidized ferredoxin [chloroplast] + [GL0501] DGDG(18:3(9Z,12Z,15Z)/16:0), prokaryotic [chloroplastMembrane] | several | 1.14.19.35 | FAD7 [At3g11170] or FAD8 [At5g05580] | -
omega-6 fatty acid desaturase, chloroplastic | 2 H+ [chloroplast] + O2 [chloroplast] + 2 Reduced ferredoxin [chloroplast] + [GL0501] DGDG(18:1(9Z)/16:2(7Z,10Z)), prokaryotic [chloroplastMembrane] → 2 H2O [chloroplast] + 2 Oxidized ferredoxin [chloroplast] + [GL0501] DGDG(18:2(9Z,12Z)/16:2(7Z,10Z)), prokaryotic [chloroplastMembrane] | several | 1.14.19.23 | FAD6 [At4g30950] | -

Genes: MGDC, MGD1, MGD2, FAD5, AT3G15870, FAD6, FAD7, FAD8, DGD1, DGD2

Subsystem: galactolipid synthesis, prokaryotic pathway